Nucleotide sugar metabolism in Yersinia enterocolitica subsp palearctica 556 8265
Subsystem of AGORA2 Yersinia enterocolitica subsp palearctica 556 8265, a genome-scale metabolic model of Yersinia enterocolitica subsp palearctica 556 8265, version 2.01. It holds 6 reactions and 12 genes.

1. GTP:alpha-D-glucose-1-phosphate guanylyltransferase (AGPGT)
   D-Glucose 1-phosphate + GTP + H+ -> GDP-glucose + Diphosphate  (cytosol)
   Genes: YEPF_RS14305 or WP_038893200.1

2. CDP-3,6-dideoxy-D-glucose 2-epimerase (DDOGE)
   CDP-3,6-dideoxy-D-glucose <-> CDP-3,6-dideoxy-D-mannose  (cytosol)
   Genes: YEPF_RS01515

3. ADP:glucose-1-phosphate adenylyltransferase (G1PAT)
   ADP + D-Glucose 1-phosphate + H+ <-> ADP alpha-D-glucoside(2-) + phosphate  (cytosol)
   Genes: WP_020282626.1

4. Glucose-1-Phosphate Thymidylyltransferase (G1PTT), EC 2.7.7.24
   dTTP + D-Glucose 1-phosphate + H+ -> dTDP-glucose(2-) + Diphosphate  (cytosol)
   Genes: WP_005157835.1 or YEPF_RS01530 or YEPF_RS16485 or WP_005162595.1

5. DTDPglucose 4, 6-Dehydratase (TDPGDH), EC 4.2.1.46
   dTDP-glucose(2-) -> dTDP-4-dehydro-6-deoxy-alpha-D-glucose(2-) + H2O  (cytosol)
   Genes: WP_005162597.1 or YEPF_RS01525

6. ATP:D-ribose-5-phosphate 1-phosphotransferase (R5PPT)
   ATP + alpha-D-Ribose 5-phosphate <-> ADP + H+ + D-Ribose 1,5-bisphosphate  (cytosol)
   Genes: YEPF_RS11920 or WP_005164158.1

Genes: YEPF_RS14305, WP_038893200.1, YEPF_RS01515, WP_020282626.1, WP_005157835.1, YEPF_RS01530, YEPF_RS16485, WP_005162595.1, YEPF_RS11920, WP_005164158.1, WP_005162597.1, YEPF_RS01525